One subsystem of Model Exported from COBRA Toolbox (emilpaulitz/PCM), a genome-scale metabolic model of an organism or community that the file does not name: 13 reactions and 10 genes.

reaction | equation | compartment | EC | gene rule | PMID
Chorismate pyruvate-lyase (amino-accepting) | Glutamine + Chorismate + 12.1906 prot_G00148 + 28.0599 prot_G00465 + 26.6169 prot_G01388 => Pyruvate + Glutamate + H+, proton + Anthranilate | chloroplast | 4.1.3.27 | ATBay_0_1G33090 and ATBay_0_2G29070 and ATBay_0_5G14500 | -
(1S,2R)-1-C-(indol-3-yl)glycerol 3-phosphate D-glyceraldehyde-3-phosphate-lyase (reversible) | 2 H+, proton + Glyceraldehyde 3-phosphate + Indole + 1093.57 prot_G00854 + 1706.79 prot_G01056 => Indoleglycerol phosphate | chloroplast | 4.2.1.20, 4.1.2.8 | ATBay_0_3G50450 and ATBay_0_4G34100 | -
(1S,2R)-1-C-(indol-3-yl)glycerol 3-phosphate D-glyceraldehyde-3-phosphate-lyase | Indoleglycerol phosphate + 493.871 prot_G00854 + 770.806 prot_G01056 => 2 H+, proton + Glyceraldehyde 3-phosphate + Indole | chloroplast | 4.2.1.20, 4.1.2.8 | ATBay_0_3G50450 and ATBay_0_4G34100 | -
(1S,2R)-1-C-(indol-3-yl)glycerol 3-phosphate D-glyceraldehyde-3-phosphate-lyase (reversible) | 2 H+, proton + Glyceraldehyde 3-phosphate + Indole + 1093.57 prot_G00854 + 1683.57 prot_G01571 => Indoleglycerol phosphate | chloroplast | 4.2.1.20, 4.1.2.8 | ATBay_0_3G50450 and ATBay_0_5G53440 | -
(1S,2R)-1-C-(indol-3-yl)glycerol 3-phosphate D-glyceraldehyde-3-phosphate-lyase | Indoleglycerol phosphate + 493.871 prot_G00854 + 760.323 prot_G01571 => 2 H+, proton + Glyceraldehyde 3-phosphate + Indole | chloroplast | 4.2.1.20, 4.1.2.8 | ATBay_0_3G50450 and ATBay_0_5G53440 | -
N-(5-Phospho-beta-D-ribosyl)anthranilate ketol-isomerase | 3 H+, proton + N-(5-Phospho-D-ribosyl)anthranilate + 0.0587393 prot_G00108 => 1-(2-Carboxyphenylamino)-1-deoxy-D-ribulose 5-phosphate | chloroplast | 5.3.1.24 | ATBay_0_1G36430 | -
1-(2-Carboxyphenylamino)-1-deoxy-D-ribulose-5-phosphate carboxy-lyase(cyclizing) | 1-(2-Carboxyphenylamino)-1-deoxy-D-ribulose 5-phosphate + 0.447825 prot_standard => H2O, water + Indoleglycerol phosphate + CO2, carbon dioxide | chloroplast | 4.1.1.48 | - | -
N-(5-Phospho-beta-D-ribosyl)anthranilate ketol-isomerase | 3 H+, proton + N-(5-Phospho-D-ribosyl)anthranilate + 0.0526645 prot_G01351 => 1-(2-Carboxyphenylamino)-1-deoxy-D-ribulose 5-phosphate | chloroplast | 5.3.1.24 | ATBay_0_5G14380 | -
L-serine hydro-lyase (adding indole; L-tryptophan-forming) | Indole + Serine + 1093.57 prot_G00854 + 1706.79 prot_G01056 => H2O, water + L-Tryptophan | chloroplast | 4.2.1.20 | ATBay_0_3G50450 and ATBay_0_4G34100 | -
L-serine hydro-lyase (adding indole; L-tryptophan-forming) | Indole + Serine + 1093.57 prot_G00854 + 1683.57 prot_G01571 => H2O, water + L-Tryptophan | chloroplast | 4.2.1.20 | ATBay_0_3G50450 and ATBay_0_5G53440 | -
N-(5-Phospho-D-ribosyl)anthranilate:pyrophosphate phosphoribosyl-transferase (reversible) | Anthranilate + 5-Phosphoribosyl 1-pyrophosphate + 2.42304 prot_G01466 => Diphosphate, Pyrophosphate + N-(5-Phospho-D-ribosyl)anthranilate | chloroplast | 2.4.2.18 | ATBay_0_5G25590 | -
N-(5-Phospho-D-ribosyl)anthranilate:pyrophosphate phosphoribosyl-transferase | Diphosphate, Pyrophosphate + N-(5-Phospho-D-ribosyl)anthranilate + 2.42304 prot_G01466 => Anthranilate + 5-Phosphoribosyl 1-pyrophosphate | chloroplast | 2.4.2.18 | ATBay_0_5G25590 | -
Chorismate pyruvate-lyase (amino-accepting) | Glutamine + Chorismate + 31.5484 prot_A0A1I9LMN9 + 12.1906 prot_G00148 + 28.0599 prot_G00465 => Pyruvate + Glutamate + H+, proton + Anthranilate | chloroplast | 4.1.3.27 | ATBay_0_1G33090 and ATBay_0_2G29070 and At3g55870 | -

Subsystem: MetaCyc:L-tryptophan biosynthesis